Alanine, aspartate and glutamate metabolism - Chlamydia trachomatis RC-L2/55
KEGG pathway ctrc00250
Organism: Chlamydia trachomatis RC-L2/55 (Prokaryotes > Bacteria > Chlamydiota > Chlamydia)
Projected from a reference pathway through KEGG orthologs, so not all of it need apply to this organism.
Only part of this genome's gene assignments is listed here.
Class: Metabolism > Amino acid metabolism

## Reactions
  L-Glutamine => D-Glucosamine 6-phosphate. L-Glutamine + D-Fructose 6-phosphate <=> L-Glutamate + D-Glucosamine 6-phosphate (R00768, EC 2.6.1.16). Catalysed by glutamine---fructose-6-phosphate transaminase (isomerizing): CTRC55_04355.
  L-Aspartate <=> Oxaloacetate. L-Aspartate + 2-Oxoglutarate <=> Oxaloacetate + L-Glutamate (R00355, EC 2.6.1.1). Catalysed by aspartate aminotransferase: CTRC55_03360.
